Reactions with no subsystem in an organism or community that the file does not name (part 407 of 494)
Subsystem of ME_matrix_GlcAer_WT (opencobra/cobratoolbox), a genome-scale metabolic model of an organism or community that the file does not name. It holds 61636 reactions.

- GTP C10H12N5O14P3 + 2 H2O + tl_term_b0765_1_rib_cplx -> EF-G.GDP + EF-Tu.GDP + RF1_mono_inact + RF3_mono.GDP_inact + Rrf_mono_inact + ala2_tRNA + b0765 [aa] + b0765_mRNA_2 + GDP C10H12N5O11P2 + 3 H+ + 3 Phosphate + rib_70. tl_term_b0765_1_rib2, no gene assigned.
- 20 RF1_mono + 20 RF3_mono.GDP + 20 Rrf_mono + rib_70_elo2_b0765_20_cplx <-> tl_term_b0765_20_rib_cplx. tl_term_b0765_20_rib1, no gene assigned.
- 20 GTP C10H12N5O14P3 + 40 H2O + tl_term_b0765_20_rib_cplx -> 20 EF-G.GDP + 20 EF-Tu.GDP + 20 RF1_mono_inact + 20 RF3_mono.GDP_inact + 20 Rrf_mono_inact + 20 ala2_tRNA + 20 b0765 [aa] + b0765_mRNA_2 + 20 GDP C10H12N5O11P2 + 60 H+ + 60 Phosphate + 20 rib_70. tl_term_b0765_20_rib2, no gene assigned.
- 19 RF1_mono + 19 RF3_mono.GDP + 19 Rrf_mono + rib_70_elo2_b0767_19_cplx <-> tl_term_b0767_19_rib_cplx. tl_term_b0767_19_rib1, no gene assigned.
- 19 GTP C10H12N5O14P3 + 38 H2O + tl_term_b0767_19_rib_cplx -> 19 EF-G.GDP + 19 EF-Tu.GDP + 19 RF1_mono_inact + 19 RF3_mono.GDP_inact + 19 Rrf_mono_inact + 19 b0767 [aa] + b0767_mRNA_2 + 19 GDP C10H12N5O11P2 + 57 H+ + 19 hisR_tRNA + 57 Phosphate + 19 rib_70. tl_term_b0767_19_rib2, no gene assigned.
- b0767_mRNA_2 -> b0767_mRNA_1 + b0767_min_slack + b0767_max_slack. b0767_CONV2, no gene assigned.
- 19 RF2_mono + 19 RF3_mono.GDP + 19 Rrf_mono + rib_70_elo2_b0767_19_cplx <-> tl_term_b0767_19_rib_cplx2. tl_term_b0767_19_rib_RF2_1, no gene assigned.
- 19 GTP C10H12N5O14P3 + 38 H2O + tl_term_b0767_19_rib_cplx2 -> 19 EF-G.GDP + 19 EF-Tu.GDP + 19 RF2_mono_inact + 19 RF3_mono.GDP_inact + 19 Rrf_mono_inact + 19 b0767 [aa] + b0767_mRNA_2 + 19 GDP C10H12N5O11P2 + 57 H+ + 19 hisR_tRNA + 57 Phosphate + 19 rib_70. tl_term_b0767_19_rib_RF2_2, no gene assigned.
- RF1_mono + RF3_mono.GDP + Rrf_mono + rib_70_elo2_b0767_1_cplx <-> tl_term_b0767_1_rib_cplx. tl_term_b0767_1_rib1, no gene assigned.
- GTP C10H12N5O14P3 + 2 H2O + tl_term_b0767_1_rib_cplx -> EF-G.GDP + EF-Tu.GDP + RF1_mono_inact + RF3_mono.GDP_inact + Rrf_mono_inact + b0767 [aa] + b0767_mRNA_2 + GDP C10H12N5O11P2 + 3 H+ + hisR_tRNA + 3 Phosphate + rib_70. tl_term_b0767_1_rib2, no gene assigned.
- RF2_mono + RF3_mono.GDP + Rrf_mono + rib_70_elo2_b0767_1_cplx <-> tl_term_b0767_1_rib_cplx2. tl_term_b0767_1_rib_RF2_1, no gene assigned.
- GTP C10H12N5O14P3 + 2 H2O + tl_term_b0767_1_rib_cplx2 -> EF-G.GDP + EF-Tu.GDP + RF2_mono_inact + RF3_mono.GDP_inact + Rrf_mono_inact + b0767 [aa] + b0767_mRNA_2 + GDP C10H12N5O11P2 + 3 H+ + hisR_tRNA + 3 Phosphate + rib_70. tl_term_b0767_1_rib_RF2_2, no gene assigned.
- 9 RF1_mono + 9 RF3_mono.GDP + 9 Rrf_mono + rib_70_elo2_b0767_9_cplx <-> tl_term_b0767_9_rib_cplx. tl_term_b0767_9_rib1, no gene assigned.
- 9 GTP C10H12N5O14P3 + 18 H2O + tl_term_b0767_9_rib_cplx -> 9 EF-G.GDP + 9 EF-Tu.GDP + 9 RF1_mono_inact + 9 RF3_mono.GDP_inact + 9 Rrf_mono_inact + 9 b0767 [aa] + b0767_mRNA_2 + 9 GDP C10H12N5O11P2 + 27 H+ + 9 hisR_tRNA + 27 Phosphate + 9 rib_70. tl_term_b0767_9_rib2, no gene assigned.
- 9 RF2_mono + 9 RF3_mono.GDP + 9 Rrf_mono + rib_70_elo2_b0767_9_cplx <-> tl_term_b0767_9_rib_cplx2. tl_term_b0767_9_rib_RF2_1, no gene assigned.
- 9 GTP C10H12N5O14P3 + 18 H2O + tl_term_b0767_9_rib_cplx2 -> 9 EF-G.GDP + 9 EF-Tu.GDP + 9 RF2_mono_inact + 9 RF3_mono.GDP_inact + 9 Rrf_mono_inact + 9 b0767 [aa] + b0767_mRNA_2 + 9 GDP C10H12N5O11P2 + 27 H+ + 9 hisR_tRNA + 27 Phosphate + 9 rib_70. tl_term_b0767_9_rib_RF2_2, no gene assigned.
- 12 RF1_mono + 12 RF3_mono.GDP + 12 Rrf_mono + rib_70_elo2_b0774_12_cplx <-> tl_term_b0774_12_rib_cplx. tl_term_b0774_12_rib1, no gene assigned.
- 12 GTP C10H12N5O14P3 + 24 H2O + tl_term_b0774_12_rib_cplx -> 12 EF-G.GDP + 12 EF-Tu.GDP + 12 RF1_mono_inact + 12 RF3_mono.GDP_inact + 12 Rrf_mono_inact + 12 b0774 [aa] + b0774_mRNA_2 + 12 GDP C10H12N5O11P2 + 12 gln2_tRNA + 36 H+ + 36 Phosphate + 12 rib_70. tl_term_b0774_12_rib2, no gene assigned.
- b0774_mRNA_2 -> b0774_mRNA_1 + b0774_min_slack + b0774_max_slack. b0774_CONV2, no gene assigned.
- 12 RF2_mono + 12 RF3_mono.GDP + 12 Rrf_mono + rib_70_elo2_b0774_12_cplx <-> tl_term_b0774_12_rib_cplx2. tl_term_b0774_12_rib_RF2_1, no gene assigned.
- 12 GTP C10H12N5O14P3 + 24 H2O + tl_term_b0774_12_rib_cplx2 -> 12 EF-G.GDP + 12 EF-Tu.GDP + 12 RF2_mono_inact + 12 RF3_mono.GDP_inact + 12 Rrf_mono_inact + 12 b0774 [aa] + b0774_mRNA_2 + 12 GDP C10H12N5O11P2 + 12 gln2_tRNA + 36 H+ + 36 Phosphate + 12 rib_70. tl_term_b0774_12_rib_RF2_2, no gene assigned.
- RF1_mono + RF3_mono.GDP + Rrf_mono + rib_70_elo2_b0774_1_cplx <-> tl_term_b0774_1_rib_cplx. tl_term_b0774_1_rib1, no gene assigned.
- GTP C10H12N5O14P3 + 2 H2O + tl_term_b0774_1_rib_cplx -> EF-G.GDP + EF-Tu.GDP + RF1_mono_inact + RF3_mono.GDP_inact + Rrf_mono_inact + b0774 [aa] + b0774_mRNA_2 + GDP C10H12N5O11P2 + gln2_tRNA + 3 H+ + 3 Phosphate + rib_70. tl_term_b0774_1_rib2, no gene assigned.
- RF2_mono + RF3_mono.GDP + Rrf_mono + rib_70_elo2_b0774_1_cplx <-> tl_term_b0774_1_rib_cplx2. tl_term_b0774_1_rib_RF2_1, no gene assigned.
- GTP C10H12N5O14P3 + 2 H2O + tl_term_b0774_1_rib_cplx2 -> EF-G.GDP + EF-Tu.GDP + RF2_mono_inact + RF3_mono.GDP_inact + Rrf_mono_inact + b0774 [aa] + b0774_mRNA_2 + GDP C10H12N5O11P2 + gln2_tRNA + 3 H+ + 3 Phosphate + rib_70. tl_term_b0774_1_rib_RF2_2, no gene assigned.
- 25 RF1_mono + 25 RF3_mono.GDP + 25 Rrf_mono + rib_70_elo2_b0774_25_cplx <-> tl_term_b0774_25_rib_cplx. tl_term_b0774_25_rib1, no gene assigned.
- 25 GTP C10H12N5O14P3 + 50 H2O + tl_term_b0774_25_rib_cplx -> 25 EF-G.GDP + 25 EF-Tu.GDP + 25 RF1_mono_inact + 25 RF3_mono.GDP_inact + 25 Rrf_mono_inact + 25 b0774 [aa] + b0774_mRNA_2 + 25 GDP C10H12N5O11P2 + 25 gln2_tRNA + 75 H+ + 75 Phosphate + 25 rib_70. tl_term_b0774_25_rib2, no gene assigned.
- 25 RF2_mono + 25 RF3_mono.GDP + 25 Rrf_mono + rib_70_elo2_b0774_25_cplx <-> tl_term_b0774_25_rib_cplx2. tl_term_b0774_25_rib_RF2_1, no gene assigned.
- 25 GTP C10H12N5O14P3 + 50 H2O + tl_term_b0774_25_rib_cplx2 -> 25 EF-G.GDP + 25 EF-Tu.GDP + 25 RF2_mono_inact + 25 RF3_mono.GDP_inact + 25 Rrf_mono_inact + 25 b0774 [aa] + b0774_mRNA_2 + 25 GDP C10H12N5O11P2 + 25 gln2_tRNA + 75 H+ + 75 Phosphate + 25 rib_70. tl_term_b0774_25_rib_RF2_2, no gene assigned.
- 10 RF1_mono + 10 RF3_mono.GDP + 10 Rrf_mono + rib_70_elo2_b0775_10_cplx <-> tl_term_b0775_10_rib_cplx. tl_term_b0775_10_rib1, no gene assigned.
- 10 GTP C10H12N5O14P3 + 20 H2O + tl_term_b0775_10_rib_cplx -> 10 EF-G.GDP + 10 EF-Tu.GDP + 10 RF1_mono_inact + 10 RF3_mono.GDP_inact + 10 Rrf_mono_inact + 10 b0775 [aa] + b0775_mRNA_2 + 10 GDP C10H12N5O11P2 + 30 H+ + 10 leuZ_tRNA + 30 Phosphate + 10 rib_70. tl_term_b0775_10_rib2, no gene assigned.
- b0775_mRNA_2 -> b0775_mRNA_1 + b0775_min_slack + b0775_max_slack. b0775_CONV2, no gene assigned.
- RF1_mono + RF3_mono.GDP + Rrf_mono + rib_70_elo2_b0775_1_cplx <-> tl_term_b0775_1_rib_cplx. tl_term_b0775_1_rib1, no gene assigned.
- GTP C10H12N5O14P3 + 2 H2O + tl_term_b0775_1_rib_cplx -> EF-G.GDP + EF-Tu.GDP + RF1_mono_inact + RF3_mono.GDP_inact + Rrf_mono_inact + b0775 [aa] + b0775_mRNA_2 + GDP C10H12N5O11P2 + 3 H+ + leuZ_tRNA + 3 Phosphate + rib_70. tl_term_b0775_1_rib2, no gene assigned.
- 20 RF1_mono + 20 RF3_mono.GDP + 20 Rrf_mono + rib_70_elo2_b0775_20_cplx <-> tl_term_b0775_20_rib_cplx. tl_term_b0775_20_rib1, no gene assigned.
- 20 GTP C10H12N5O14P3 + 40 H2O + tl_term_b0775_20_rib_cplx -> 20 EF-G.GDP + 20 EF-Tu.GDP + 20 RF1_mono_inact + 20 RF3_mono.GDP_inact + 20 Rrf_mono_inact + 20 b0775 [aa] + b0775_mRNA_2 + 20 GDP C10H12N5O11P2 + 60 H+ + 20 leuZ_tRNA + 60 Phosphate + 20 rib_70. tl_term_b0775_20_rib2, no gene assigned.
- 11 RF1_mono + 11 RF3_mono.GDP + 11 Rrf_mono + rib_70_elo2_b0776_11_cplx <-> tl_term_b0776_11_rib_cplx. tl_term_b0776_11_rib1, no gene assigned.
- 11 GTP C10H12N5O14P3 + 22 H2O + tl_term_b0776_11_rib_cplx -> 11 EF-G.GDP + 11 EF-Tu.GDP + 11 RF1_mono_inact + 11 RF3_mono.GDP_inact + 11 Rrf_mono_inact + 11 b0776 [aa] + b0776_mRNA_2 + 11 GDP C10H12N5O11P2 + 11 gly1_tRNA + 33 H+ + 33 Phosphate + 11 rib_70. tl_term_b0776_11_rib2, no gene assigned.
- b0776_mRNA_2 -> b0776_mRNA_1 + b0776_min_slack + b0776_max_slack. b0776_CONV2, no gene assigned.
- 11 RF2_mono + 11 RF3_mono.GDP + 11 Rrf_mono + rib_70_elo2_b0776_11_cplx <-> tl_term_b0776_11_rib_cplx2. tl_term_b0776_11_rib_RF2_1, no gene assigned.
- 11 GTP C10H12N5O14P3 + 22 H2O + tl_term_b0776_11_rib_cplx2 -> 11 EF-G.GDP + 11 EF-Tu.GDP + 11 RF2_mono_inact + 11 RF3_mono.GDP_inact + 11 Rrf_mono_inact + 11 b0776 [aa] + b0776_mRNA_2 + 11 GDP C10H12N5O11P2 + 11 gly1_tRNA + 33 H+ + 33 Phosphate + 11 rib_70. tl_term_b0776_11_rib_RF2_2, no gene assigned.
- RF1_mono + RF3_mono.GDP + Rrf_mono + rib_70_elo2_b0776_1_cplx <-> tl_term_b0776_1_rib_cplx. tl_term_b0776_1_rib1, no gene assigned.
- GTP C10H12N5O14P3 + 2 H2O + tl_term_b0776_1_rib_cplx -> EF-G.GDP + EF-Tu.GDP + RF1_mono_inact + RF3_mono.GDP_inact + Rrf_mono_inact + b0776 [aa] + b0776_mRNA_2 + GDP C10H12N5O11P2 + gly1_tRNA + 3 H+ + 3 Phosphate + rib_70. tl_term_b0776_1_rib2, no gene assigned.
- RF2_mono + RF3_mono.GDP + Rrf_mono + rib_70_elo2_b0776_1_cplx <-> tl_term_b0776_1_rib_cplx2. tl_term_b0776_1_rib_RF2_1, no gene assigned.
- GTP C10H12N5O14P3 + 2 H2O + tl_term_b0776_1_rib_cplx2 -> EF-G.GDP + EF-Tu.GDP + RF2_mono_inact + RF3_mono.GDP_inact + Rrf_mono_inact + b0776 [aa] + b0776_mRNA_2 + GDP C10H12N5O11P2 + gly1_tRNA + 3 H+ + 3 Phosphate + rib_70. tl_term_b0776_1_rib_RF2_2, no gene assigned.
- 22 RF1_mono + 22 RF3_mono.GDP + 22 Rrf_mono + rib_70_elo2_b0776_22_cplx <-> tl_term_b0776_22_rib_cplx. tl_term_b0776_22_rib1, no gene assigned.
- 22 GTP C10H12N5O14P3 + 44 H2O + tl_term_b0776_22_rib_cplx -> 22 EF-G.GDP + 22 EF-Tu.GDP + 22 RF1_mono_inact + 22 RF3_mono.GDP_inact + 22 Rrf_mono_inact + 22 b0776 [aa] + b0776_mRNA_2 + 22 GDP C10H12N5O11P2 + 22 gly1_tRNA + 66 H+ + 66 Phosphate + 22 rib_70. tl_term_b0776_22_rib2, no gene assigned.
- 22 RF2_mono + 22 RF3_mono.GDP + 22 Rrf_mono + rib_70_elo2_b0776_22_cplx <-> tl_term_b0776_22_rib_cplx2. tl_term_b0776_22_rib_RF2_1, no gene assigned.
- 22 GTP C10H12N5O14P3 + 44 H2O + tl_term_b0776_22_rib_cplx2 -> 22 EF-G.GDP + 22 EF-Tu.GDP + 22 RF2_mono_inact + 22 RF3_mono.GDP_inact + 22 Rrf_mono_inact + 22 b0776 [aa] + b0776_mRNA_2 + 22 GDP C10H12N5O11P2 + 22 gly1_tRNA + 66 H+ + 66 Phosphate + 22 rib_70. tl_term_b0776_22_rib_RF2_2, no gene assigned.
- 14 RF1_mono + 14 RF3_mono.GDP + 14 Rrf_mono + rib_70_elo2_b0777_14_cplx <-> tl_term_b0777_14_rib_cplx. tl_term_b0777_14_rib1, no gene assigned.
- 14 GTP C10H12N5O14P3 + 28 H2O + tl_term_b0777_14_rib_cplx -> 14 EF-G.GDP + 14 EF-Tu.GDP + 14 RF1_mono_inact + 14 RF3_mono.GDP_inact + 14 Rrf_mono_inact + 14 b0777 [aa] + b0777_mRNA_2 + 14 GDP C10H12N5O11P2 + 14 glu1_tRNA + 42 H+ + 42 Phosphate + 14 rib_70. tl_term_b0777_14_rib2, no gene assigned.
- b0777_mRNA_2 -> b0777_mRNA_1 + b0777_min_slack + b0777_max_slack. b0777_CONV2, no gene assigned.
- 14 RF2_mono + 14 RF3_mono.GDP + 14 Rrf_mono + rib_70_elo2_b0777_14_cplx <-> tl_term_b0777_14_rib_cplx2. tl_term_b0777_14_rib_RF2_1, no gene assigned.
- 14 GTP C10H12N5O14P3 + 28 H2O + tl_term_b0777_14_rib_cplx2 -> 14 EF-G.GDP + 14 EF-Tu.GDP + 14 RF2_mono_inact + 14 RF3_mono.GDP_inact + 14 Rrf_mono_inact + 14 b0777 [aa] + b0777_mRNA_2 + 14 GDP C10H12N5O11P2 + 14 glu1_tRNA + 42 H+ + 42 Phosphate + 14 rib_70. tl_term_b0777_14_rib_RF2_2, no gene assigned.
- RF1_mono + RF3_mono.GDP + Rrf_mono + rib_70_elo2_b0777_1_cplx <-> tl_term_b0777_1_rib_cplx. tl_term_b0777_1_rib1, no gene assigned.
- GTP C10H12N5O14P3 + 2 H2O + tl_term_b0777_1_rib_cplx -> EF-G.GDP + EF-Tu.GDP + RF1_mono_inact + RF3_mono.GDP_inact + Rrf_mono_inact + b0777 [aa] + b0777_mRNA_2 + GDP C10H12N5O11P2 + glu1_tRNA + 3 H+ + 3 Phosphate + rib_70. tl_term_b0777_1_rib2, no gene assigned.
- RF2_mono + RF3_mono.GDP + Rrf_mono + rib_70_elo2_b0777_1_cplx <-> tl_term_b0777_1_rib_cplx2. tl_term_b0777_1_rib_RF2_1, no gene assigned.
- GTP C10H12N5O14P3 + 2 H2O + tl_term_b0777_1_rib_cplx2 -> EF-G.GDP + EF-Tu.GDP + RF2_mono_inact + RF3_mono.GDP_inact + Rrf_mono_inact + b0777 [aa] + b0777_mRNA_2 + GDP C10H12N5O11P2 + glu1_tRNA + 3 H+ + 3 Phosphate + rib_70. tl_term_b0777_1_rib_RF2_2, no gene assigned.
- 7 RF1_mono + 7 RF3_mono.GDP + 7 Rrf_mono + rib_70_elo2_b0777_7_cplx <-> tl_term_b0777_7_rib_cplx. tl_term_b0777_7_rib1, no gene assigned.
- 7 GTP C10H12N5O14P3 + 14 H2O + tl_term_b0777_7_rib_cplx -> 7 EF-G.GDP + 7 EF-Tu.GDP + 7 RF1_mono_inact + 7 RF3_mono.GDP_inact + 7 Rrf_mono_inact + 7 b0777 [aa] + b0777_mRNA_2 + 7 GDP C10H12N5O11P2 + 7 glu1_tRNA + 21 H+ + 21 Phosphate + 7 rib_70. tl_term_b0777_7_rib2, no gene assigned.
- 7 RF2_mono + 7 RF3_mono.GDP + 7 Rrf_mono + rib_70_elo2_b0777_7_cplx <-> tl_term_b0777_7_rib_cplx2. tl_term_b0777_7_rib_RF2_1, no gene assigned.
- 7 GTP C10H12N5O14P3 + 14 H2O + tl_term_b0777_7_rib_cplx2 -> 7 EF-G.GDP + 7 EF-Tu.GDP + 7 RF2_mono_inact + 7 RF3_mono.GDP_inact + 7 Rrf_mono_inact + 7 b0777 [aa] + b0777_mRNA_2 + 7 GDP C10H12N5O11P2 + 7 glu1_tRNA + 21 H+ + 21 Phosphate + 7 rib_70. tl_term_b0777_7_rib_RF2_2, no gene assigned.
- 13 RF2_mono + 13 RF3_mono.GDP + 13 Rrf_mono + rib_70_elo2_b0778_13_cplx <-> tl_term_b0778_13_rib_cplx. tl_term_b0778_13_rib1, no gene assigned.
- 13 GTP C10H12N5O14P3 + 26 H2O + tl_term_b0778_13_rib_cplx -> 13 EF-G.GDP + 13 EF-Tu.GDP + 13 RF2_mono_inact + 13 RF3_mono.GDP_inact + 13 Rrf_mono_inact + 13 b0778 [aa] + b0778_mRNA_2 + 13 GDP C10H12N5O11P2 + 39 H+ + 13 leu2_tRNA + 39 Phosphate + 13 rib_70. tl_term_b0778_13_rib2, no gene assigned.
- b0778_mRNA_2 -> b0778_mRNA_1 + b0778_min_slack + b0778_max_slack. b0778_CONV2, no gene assigned.
- RF2_mono + RF3_mono.GDP + Rrf_mono + rib_70_elo2_b0778_1_cplx <-> tl_term_b0778_1_rib_cplx. tl_term_b0778_1_rib1, no gene assigned.
- GTP C10H12N5O14P3 + 2 H2O + tl_term_b0778_1_rib_cplx -> EF-G.GDP + EF-Tu.GDP + RF2_mono_inact + RF3_mono.GDP_inact + Rrf_mono_inact + b0778 [aa] + b0778_mRNA_2 + GDP C10H12N5O11P2 + 3 H+ + leu2_tRNA + 3 Phosphate + rib_70. tl_term_b0778_1_rib2, no gene assigned.
- 6 RF2_mono + 6 RF3_mono.GDP + 6 Rrf_mono + rib_70_elo2_b0778_6_cplx <-> tl_term_b0778_6_rib_cplx. tl_term_b0778_6_rib1, no gene assigned.
- 6 GTP C10H12N5O14P3 + 12 H2O + tl_term_b0778_6_rib_cplx -> 6 EF-G.GDP + 6 EF-Tu.GDP + 6 RF2_mono_inact + 6 RF3_mono.GDP_inact + 6 Rrf_mono_inact + 6 b0778 [aa] + b0778_mRNA_2 + 6 GDP C10H12N5O11P2 + 18 H+ + 6 leu2_tRNA + 18 Phosphate + 6 rib_70. tl_term_b0778_6_rib2, no gene assigned.
- 18 RF1_mono + 18 RF3_mono.GDP + 18 Rrf_mono + rib_70_elo2_b0788_18_cplx <-> tl_term_b0788_18_rib_cplx. tl_term_b0788_18_rib1, no gene assigned.
- 18 GTP C10H12N5O14P3 + 36 H2O + tl_term_b0788_18_rib_cplx -> 18 EF-G.GDP + 18 EF-Tu.GDP + 18 RF1_mono_inact + 18 RF3_mono.GDP_inact + 18 Rrf_mono_inact + 18 b0788 [aa] + b0788_mRNA_2 + 18 GDP C10H12N5O11P2 + 54 H+ + 18 met1_tRNA + 54 Phosphate + 18 rib_70. tl_term_b0788_18_rib2, no gene assigned.
- b0788_mRNA_2 -> b0788_mRNA_1 + b0788_min_slack + b0788_max_slack. b0788_CONV2, no gene assigned.
- RF1_mono + RF3_mono.GDP + Rrf_mono + rib_70_elo2_b0788_1_cplx <-> tl_term_b0788_1_rib_cplx. tl_term_b0788_1_rib1, no gene assigned.
- GTP C10H12N5O14P3 + 2 H2O + tl_term_b0788_1_rib_cplx -> EF-G.GDP + EF-Tu.GDP + RF1_mono_inact + RF3_mono.GDP_inact + Rrf_mono_inact + b0788 [aa] + b0788_mRNA_2 + GDP C10H12N5O11P2 + 3 H+ + met1_tRNA + 3 Phosphate + rib_70. tl_term_b0788_1_rib2, no gene assigned.
- 9 RF1_mono + 9 RF3_mono.GDP + 9 Rrf_mono + rib_70_elo2_b0788_9_cplx <-> tl_term_b0788_9_rib_cplx. tl_term_b0788_9_rib1, no gene assigned.
- 9 GTP C10H12N5O14P3 + 18 H2O + tl_term_b0788_9_rib_cplx -> 9 EF-G.GDP + 9 EF-Tu.GDP + 9 RF1_mono_inact + 9 RF3_mono.GDP_inact + 9 Rrf_mono_inact + 9 b0788 [aa] + b0788_mRNA_2 + 9 GDP C10H12N5O11P2 + 27 H+ + 9 met1_tRNA + 27 Phosphate + 9 rib_70. tl_term_b0788_9_rib2, no gene assigned.
- 12 RF1_mono + 12 RF3_mono.GDP + 12 Rrf_mono + rib_70_elo2_b0789_12_cplx <-> tl_term_b0789_12_rib_cplx. tl_term_b0789_12_rib1, no gene assigned.
- 12 GTP C10H12N5O14P3 + 24 H2O + tl_term_b0789_12_rib_cplx -> 12 EF-G.GDP + 12 EF-Tu.GDP + 12 RF1_mono_inact + 12 RF3_mono.GDP_inact + 12 Rrf_mono_inact + 12 b0789 [aa] + b0789_mRNA_2 + 12 GDP C10H12N5O11P2 + 36 H+ + 36 Phosphate + 12 proL_tRNA + 12 rib_70. tl_term_b0789_12_rib2, no gene assigned.
- b0789_mRNA_2 -> b0789_mRNA_1 + b0789_min_slack + b0789_max_slack. b0789_CONV2, no gene assigned.
- RF1_mono + RF3_mono.GDP + Rrf_mono + rib_70_elo2_b0789_1_cplx <-> tl_term_b0789_1_rib_cplx. tl_term_b0789_1_rib1, no gene assigned.
- GTP C10H12N5O14P3 + 2 H2O + tl_term_b0789_1_rib_cplx -> EF-G.GDP + EF-Tu.GDP + RF1_mono_inact + RF3_mono.GDP_inact + Rrf_mono_inact + b0789 [aa] + b0789_mRNA_2 + GDP C10H12N5O11P2 + 3 H+ + 3 Phosphate + proL_tRNA + rib_70. tl_term_b0789_1_rib2, no gene assigned.
- 24 RF1_mono + 24 RF3_mono.GDP + 24 Rrf_mono + rib_70_elo2_b0789_24_cplx <-> tl_term_b0789_24_rib_cplx. tl_term_b0789_24_rib1, no gene assigned.
- 24 GTP C10H12N5O14P3 + 48 H2O + tl_term_b0789_24_rib_cplx -> 24 EF-G.GDP + 24 EF-Tu.GDP + 24 RF1_mono_inact + 24 RF3_mono.GDP_inact + 24 Rrf_mono_inact + 24 b0789 [aa] + b0789_mRNA_2 + 24 GDP C10H12N5O11P2 + 72 H+ + 72 Phosphate + 24 proL_tRNA + 24 rib_70. tl_term_b0789_24_rib2, no gene assigned.
- 14 RF1_mono + 14 RF3_mono.GDP + 14 Rrf_mono + rib_70_elo2_b0790_14_cplx <-> tl_term_b0790_14_rib_cplx. tl_term_b0790_14_rib1, no gene assigned.
- 14 GTP C10H12N5O14P3 + 28 H2O + tl_term_b0790_14_rib_cplx -> 14 EF-G.GDP + 14 EF-Tu.GDP + 14 RF1_mono_inact + 14 RF3_mono.GDP_inact + 14 Rrf_mono_inact + 14 b0790 [aa] + b0790_mRNA_2 + 14 GDP C10H12N5O11P2 + 42 H+ + 14 leuZ_tRNA + 42 Phosphate + 14 rib_70. tl_term_b0790_14_rib2, no gene assigned.
- b0790_mRNA_2 -> b0790_mRNA_1 + b0790_min_slack + b0790_max_slack. b0790_CONV2, no gene assigned.
- RF1_mono + RF3_mono.GDP + Rrf_mono + rib_70_elo2_b0790_1_cplx <-> tl_term_b0790_1_rib_cplx. tl_term_b0790_1_rib1, no gene assigned.
- GTP C10H12N5O14P3 + 2 H2O + tl_term_b0790_1_rib_cplx -> EF-G.GDP + EF-Tu.GDP + RF1_mono_inact + RF3_mono.GDP_inact + Rrf_mono_inact + b0790 [aa] + b0790_mRNA_2 + GDP C10H12N5O11P2 + 3 H+ + leuZ_tRNA + 3 Phosphate + rib_70. tl_term_b0790_1_rib2, no gene assigned.
- 7 RF1_mono + 7 RF3_mono.GDP + 7 Rrf_mono + rib_70_elo2_b0790_7_cplx <-> tl_term_b0790_7_rib_cplx. tl_term_b0790_7_rib1, no gene assigned.
- 7 GTP C10H12N5O14P3 + 14 H2O + tl_term_b0790_7_rib_cplx -> 7 EF-G.GDP + 7 EF-Tu.GDP + 7 RF1_mono_inact + 7 RF3_mono.GDP_inact + 7 Rrf_mono_inact + 7 b0790 [aa] + b0790_mRNA_2 + 7 GDP C10H12N5O11P2 + 21 H+ + 7 leuZ_tRNA + 21 Phosphate + 7 rib_70. tl_term_b0790_7_rib2, no gene assigned.
- RF1_mono + RF3_mono.GDP + Rrf_mono + rib_70_elo2_b0805_1_cplx <-> tl_term_b0805_1_rib_cplx. tl_term_b0805_1_rib1, no gene assigned.
- GTP C10H12N5O14P3 + 2 H2O + tl_term_b0805_1_rib_cplx -> EF-G.GDP + EF-Tu.GDP + RF1_mono_inact + RF3_mono.GDP_inact + Rrf_mono_inact + b0805 [aa] + b0805_mRNA_2 + GDP C10H12N5O11P2 + 3 H+ + phe1_tRNA + 3 Phosphate + rib_70. tl_term_b0805_1_rib2, no gene assigned.
- b0805_mRNA_2 -> b0805_mRNA_1 + b0805_min_slack + b0805_max_slack. b0805_CONV2, no gene assigned.
- 22 RF1_mono + 22 RF3_mono.GDP + 22 Rrf_mono + rib_70_elo2_b0805_22_cplx <-> tl_term_b0805_22_rib_cplx. tl_term_b0805_22_rib1, no gene assigned.
- 22 GTP C10H12N5O14P3 + 44 H2O + tl_term_b0805_22_rib_cplx -> 22 EF-G.GDP + 22 EF-Tu.GDP + 22 RF1_mono_inact + 22 RF3_mono.GDP_inact + 22 Rrf_mono_inact + 22 b0805 [aa] + b0805_mRNA_2 + 22 GDP C10H12N5O11P2 + 66 H+ + 22 phe1_tRNA + 66 Phosphate + 22 rib_70. tl_term_b0805_22_rib2, no gene assigned.
- 44 RF1_mono + 44 RF3_mono.GDP + 44 Rrf_mono + rib_70_elo2_b0805_44_cplx <-> tl_term_b0805_44_rib_cplx. tl_term_b0805_44_rib1, no gene assigned.
- 44 GTP C10H12N5O14P3 + 88 H2O + tl_term_b0805_44_rib_cplx -> 44 EF-G.GDP + 44 EF-Tu.GDP + 44 RF1_mono_inact + 44 RF3_mono.GDP_inact + 44 Rrf_mono_inact + 44 b0805 [aa] + b0805_mRNA_2 + 44 GDP C10H12N5O11P2 + 132 H+ + 44 phe1_tRNA + 132 Phosphate + 44 rib_70. tl_term_b0805_44_rib2, no gene assigned.
- 14 RF1_mono + 14 RF3_mono.GDP + 14 Rrf_mono + rib_70_elo2_b0809_14_cplx <-> tl_term_b0809_14_rib_cplx. tl_term_b0809_14_rib1, no gene assigned.
- 14 GTP C10H12N5O14P3 + 28 H2O + tl_term_b0809_14_rib_cplx -> 14 EF-G.GDP + 14 EF-Tu.GDP + 14 RF1_mono_inact + 14 RF3_mono.GDP_inact + 14 Rrf_mono_inact + 14 b0809 [aa] + b0809_mRNA_2 + 14 GDP C10H12N5O11P2 + 42 H+ + 42 Phosphate + 14 rib_70 + 14 ser2_tRNA. tl_term_b0809_14_rib2, no gene assigned.
- b0809_mRNA_2 -> b0809_mRNA_1 + b0809_min_slack + b0809_max_slack. b0809_CONV2, no gene assigned.
- 14 RF2_mono + 14 RF3_mono.GDP + 14 Rrf_mono + rib_70_elo2_b0809_14_cplx <-> tl_term_b0809_14_rib_cplx2. tl_term_b0809_14_rib_RF2_1, no gene assigned.
- 14 GTP C10H12N5O14P3 + 28 H2O + tl_term_b0809_14_rib_cplx2 -> 14 EF-G.GDP + 14 EF-Tu.GDP + 14 RF2_mono_inact + 14 RF3_mono.GDP_inact + 14 Rrf_mono_inact + 14 b0809 [aa] + b0809_mRNA_2 + 14 GDP C10H12N5O11P2 + 42 H+ + 42 Phosphate + 14 rib_70 + 14 ser2_tRNA. tl_term_b0809_14_rib_RF2_2, no gene assigned.
- RF1_mono + RF3_mono.GDP + Rrf_mono + rib_70_elo2_b0809_1_cplx <-> tl_term_b0809_1_rib_cplx. tl_term_b0809_1_rib1, no gene assigned.
- GTP C10H12N5O14P3 + 2 H2O + tl_term_b0809_1_rib_cplx -> EF-G.GDP + EF-Tu.GDP + RF1_mono_inact + RF3_mono.GDP_inact + Rrf_mono_inact + b0809 [aa] + b0809_mRNA_2 + GDP C10H12N5O11P2 + 3 H+ + 3 Phosphate + rib_70 + ser2_tRNA. tl_term_b0809_1_rib2, no gene assigned.
- RF2_mono + RF3_mono.GDP + Rrf_mono + rib_70_elo2_b0809_1_cplx <-> tl_term_b0809_1_rib_cplx2. tl_term_b0809_1_rib_RF2_1, no gene assigned.
- GTP C10H12N5O14P3 + 2 H2O + tl_term_b0809_1_rib_cplx2 -> EF-G.GDP + EF-Tu.GDP + RF2_mono_inact + RF3_mono.GDP_inact + Rrf_mono_inact + b0809 [aa] + b0809_mRNA_2 + GDP C10H12N5O11P2 + 3 H+ + 3 Phosphate + rib_70 + ser2_tRNA. tl_term_b0809_1_rib_RF2_2, no gene assigned.
- 7 RF1_mono + 7 RF3_mono.GDP + 7 Rrf_mono + rib_70_elo2_b0809_7_cplx <-> tl_term_b0809_7_rib_cplx. tl_term_b0809_7_rib1, no gene assigned.
- 7 GTP C10H12N5O14P3 + 14 H2O + tl_term_b0809_7_rib_cplx -> 7 EF-G.GDP + 7 EF-Tu.GDP + 7 RF1_mono_inact + 7 RF3_mono.GDP_inact + 7 Rrf_mono_inact + 7 b0809 [aa] + b0809_mRNA_2 + 7 GDP C10H12N5O11P2 + 21 H+ + 21 Phosphate + 7 rib_70 + 7 ser2_tRNA. tl_term_b0809_7_rib2, no gene assigned.
- 7 RF2_mono + 7 RF3_mono.GDP + 7 Rrf_mono + rib_70_elo2_b0809_7_cplx <-> tl_term_b0809_7_rib_cplx2. tl_term_b0809_7_rib_RF2_1, no gene assigned.
- 7 GTP C10H12N5O14P3 + 14 H2O + tl_term_b0809_7_rib_cplx2 -> 7 EF-G.GDP + 7 EF-Tu.GDP + 7 RF2_mono_inact + 7 RF3_mono.GDP_inact + 7 Rrf_mono_inact + 7 b0809 [aa] + b0809_mRNA_2 + 7 GDP C10H12N5O11P2 + 21 H+ + 21 Phosphate + 7 rib_70 + 7 ser2_tRNA. tl_term_b0809_7_rib_RF2_2, no gene assigned.
- 12 RF1_mono + 12 RF3_mono.GDP + 12 Rrf_mono + rib_70_elo2_b0810_12_cplx <-> tl_term_b0810_12_rib_cplx. tl_term_b0810_12_rib1, no gene assigned.
- 12 GTP C10H12N5O14P3 + 24 H2O + tl_term_b0810_12_rib_cplx -> 12 EF-G.GDP + 12 EF-Tu.GDP + 12 RF1_mono_inact + 12 RF3_mono.GDP_inact + 12 Rrf_mono_inact + 12 b0810 [aa] + b0810_mRNA_2 + 12 GDP C10H12N5O11P2 + 36 H+ + 12 leu1_tRNA + 36 Phosphate + 12 rib_70. tl_term_b0810_12_rib2, no gene assigned.
- b0810_mRNA_2 -> b0810_mRNA_1 + b0810_min_slack + b0810_max_slack. b0810_CONV2, no gene assigned.
- RF1_mono + RF3_mono.GDP + Rrf_mono + rib_70_elo2_b0810_1_cplx <-> tl_term_b0810_1_rib_cplx. tl_term_b0810_1_rib1, no gene assigned.
- GTP C10H12N5O14P3 + 2 H2O + tl_term_b0810_1_rib_cplx -> EF-G.GDP + EF-Tu.GDP + RF1_mono_inact + RF3_mono.GDP_inact + Rrf_mono_inact + b0810 [aa] + b0810_mRNA_2 + GDP C10H12N5O11P2 + 3 H+ + leu1_tRNA + 3 Phosphate + rib_70. tl_term_b0810_1_rib2, no gene assigned.
- 6 RF1_mono + 6 RF3_mono.GDP + 6 Rrf_mono + rib_70_elo2_b0810_6_cplx <-> tl_term_b0810_6_rib_cplx. tl_term_b0810_6_rib1, no gene assigned.
- 6 GTP C10H12N5O14P3 + 12 H2O + tl_term_b0810_6_rib_cplx -> 6 EF-G.GDP + 6 EF-Tu.GDP + 6 RF1_mono_inact + 6 RF3_mono.GDP_inact + 6 Rrf_mono_inact + 6 b0810 [aa] + b0810_mRNA_2 + 6 GDP C10H12N5O11P2 + 18 H+ + 6 leu1_tRNA + 18 Phosphate + 6 rib_70. tl_term_b0810_6_rib2, no gene assigned.
- 14 RF1_mono + 14 RF3_mono.GDP + 14 Rrf_mono + rib_70_elo2_b0811_14_cplx <-> tl_term_b0811_14_rib_cplx. tl_term_b0811_14_rib1, no gene assigned.
- 14 GTP C10H12N5O14P3 + 28 H2O + tl_term_b0811_14_rib_cplx -> 14 EF-G.GDP + 14 EF-Tu.GDP + 14 RF1_mono_inact + 14 RF3_mono.GDP_inact + 14 Rrf_mono_inact + 14 b0811 [aa] + b0811_mRNA_2 + 14 GDP C10H12N5O11P2 + 42 H+ + 14 lys1_tRNA + 42 Phosphate + 14 rib_70. tl_term_b0811_14_rib2, no gene assigned.
- b0811_mRNA_2 -> b0811_mRNA_1 + b0811_min_slack + b0811_max_slack. b0811_CONV2, no gene assigned.
- 14 RF2_mono + 14 RF3_mono.GDP + 14 Rrf_mono + rib_70_elo2_b0811_14_cplx <-> tl_term_b0811_14_rib_cplx2. tl_term_b0811_14_rib_RF2_1, no gene assigned.
- 14 GTP C10H12N5O14P3 + 28 H2O + tl_term_b0811_14_rib_cplx2 -> 14 EF-G.GDP + 14 EF-Tu.GDP + 14 RF2_mono_inact + 14 RF3_mono.GDP_inact + 14 Rrf_mono_inact + 14 b0811 [aa] + b0811_mRNA_2 + 14 GDP C10H12N5O11P2 + 42 H+ + 14 lys1_tRNA + 42 Phosphate + 14 rib_70. tl_term_b0811_14_rib_RF2_2, no gene assigned.
- RF1_mono + RF3_mono.GDP + Rrf_mono + rib_70_elo2_b0811_1_cplx <-> tl_term_b0811_1_rib_cplx. tl_term_b0811_1_rib1, no gene assigned.
- GTP C10H12N5O14P3 + 2 H2O + tl_term_b0811_1_rib_cplx -> EF-G.GDP + EF-Tu.GDP + RF1_mono_inact + RF3_mono.GDP_inact + Rrf_mono_inact + b0811 [aa] + b0811_mRNA_2 + GDP C10H12N5O11P2 + 3 H+ + lys1_tRNA + 3 Phosphate + rib_70. tl_term_b0811_1_rib2, no gene assigned.
- RF2_mono + RF3_mono.GDP + Rrf_mono + rib_70_elo2_b0811_1_cplx <-> tl_term_b0811_1_rib_cplx2. tl_term_b0811_1_rib_RF2_1, no gene assigned.
- GTP C10H12N5O14P3 + 2 H2O + tl_term_b0811_1_rib_cplx2 -> EF-G.GDP + EF-Tu.GDP + RF2_mono_inact + RF3_mono.GDP_inact + Rrf_mono_inact + b0811 [aa] + b0811_mRNA_2 + GDP C10H12N5O11P2 + 3 H+ + lys1_tRNA + 3 Phosphate + rib_70. tl_term_b0811_1_rib_RF2_2, no gene assigned.
- 7 RF1_mono + 7 RF3_mono.GDP + 7 Rrf_mono + rib_70_elo2_b0811_7_cplx <-> tl_term_b0811_7_rib_cplx. tl_term_b0811_7_rib1, no gene assigned.
- 7 GTP C10H12N5O14P3 + 14 H2O + tl_term_b0811_7_rib_cplx -> 7 EF-G.GDP + 7 EF-Tu.GDP + 7 RF1_mono_inact + 7 RF3_mono.GDP_inact + 7 Rrf_mono_inact + 7 b0811 [aa] + b0811_mRNA_2 + 7 GDP C10H12N5O11P2 + 21 H+ + 7 lys1_tRNA + 21 Phosphate + 7 rib_70. tl_term_b0811_7_rib2, no gene assigned.
- 7 RF2_mono + 7 RF3_mono.GDP + 7 Rrf_mono + rib_70_elo2_b0811_7_cplx <-> tl_term_b0811_7_rib_cplx2. tl_term_b0811_7_rib_RF2_1, no gene assigned.
- 7 GTP C10H12N5O14P3 + 14 H2O + tl_term_b0811_7_rib_cplx2 -> 7 EF-G.GDP + 7 EF-Tu.GDP + 7 RF2_mono_inact + 7 RF3_mono.GDP_inact + 7 Rrf_mono_inact + 7 b0811 [aa] + b0811_mRNA_2 + 7 GDP C10H12N5O11P2 + 21 H+ + 7 lys1_tRNA + 21 Phosphate + 7 rib_70. tl_term_b0811_7_rib_RF2_2, no gene assigned.
- 17 RF1_mono + 17 RF3_mono.GDP + 17 Rrf_mono + rib_70_elo2_b0813_17_cplx <-> tl_term_b0813_17_rib_cplx. tl_term_b0813_17_rib1, no gene assigned.
- 17 GTP C10H12N5O14P3 + 34 H2O + tl_term_b0813_17_rib_cplx -> 17 EF-G.GDP + 17 EF-Tu.GDP + 17 RF1_mono_inact + 17 RF3_mono.GDP_inact + 17 Rrf_mono_inact + 17 asn1_tRNA + 17 b0813 [aa] + b0813_mRNA_2 + 17 GDP C10H12N5O11P2 + 51 H+ + 51 Phosphate + 17 rib_70. tl_term_b0813_17_rib2, no gene assigned.
- b0813_mRNA_2 -> b0813_mRNA_1 + b0813_min_slack + b0813_max_slack. b0813_CONV2, no gene assigned.
- 17 RF2_mono + 17 RF3_mono.GDP + 17 Rrf_mono + rib_70_elo2_b0813_17_cplx <-> tl_term_b0813_17_rib_cplx2. tl_term_b0813_17_rib_RF2_1, no gene assigned.
- 17 GTP C10H12N5O14P3 + 34 H2O + tl_term_b0813_17_rib_cplx2 -> 17 EF-G.GDP + 17 EF-Tu.GDP + 17 RF2_mono_inact + 17 RF3_mono.GDP_inact + 17 Rrf_mono_inact + 17 asn1_tRNA + 17 b0813 [aa] + b0813_mRNA_2 + 17 GDP C10H12N5O11P2 + 51 H+ + 51 Phosphate + 17 rib_70. tl_term_b0813_17_rib_RF2_2, no gene assigned.
- RF1_mono + RF3_mono.GDP + Rrf_mono + rib_70_elo2_b0813_1_cplx <-> tl_term_b0813_1_rib_cplx. tl_term_b0813_1_rib1, no gene assigned.
- GTP C10H12N5O14P3 + 2 H2O + tl_term_b0813_1_rib_cplx -> EF-G.GDP + EF-Tu.GDP + RF1_mono_inact + RF3_mono.GDP_inact + Rrf_mono_inact + asn1_tRNA + b0813 [aa] + b0813_mRNA_2 + GDP C10H12N5O11P2 + 3 H+ + 3 Phosphate + rib_70. tl_term_b0813_1_rib2, no gene assigned.
- RF2_mono + RF3_mono.GDP + Rrf_mono + rib_70_elo2_b0813_1_cplx <-> tl_term_b0813_1_rib_cplx2. tl_term_b0813_1_rib_RF2_1, no gene assigned.
- GTP C10H12N5O14P3 + 2 H2O + tl_term_b0813_1_rib_cplx2 -> EF-G.GDP + EF-Tu.GDP + RF2_mono_inact + RF3_mono.GDP_inact + Rrf_mono_inact + asn1_tRNA + b0813 [aa] + b0813_mRNA_2 + GDP C10H12N5O11P2 + 3 H+ + 3 Phosphate + rib_70. tl_term_b0813_1_rib_RF2_2, no gene assigned.
- 8 RF1_mono + 8 RF3_mono.GDP + 8 Rrf_mono + rib_70_elo2_b0813_8_cplx <-> tl_term_b0813_8_rib_cplx. tl_term_b0813_8_rib1, no gene assigned.
- 8 GTP C10H12N5O14P3 + 16 H2O + tl_term_b0813_8_rib_cplx -> 8 EF-G.GDP + 8 EF-Tu.GDP + 8 RF1_mono_inact + 8 RF3_mono.GDP_inact + 8 Rrf_mono_inact + 8 asn1_tRNA + 8 b0813 [aa] + b0813_mRNA_2 + 8 GDP C10H12N5O11P2 + 24 H+ + 24 Phosphate + 8 rib_70. tl_term_b0813_8_rib2, no gene assigned.
- 8 RF2_mono + 8 RF3_mono.GDP + 8 Rrf_mono + rib_70_elo2_b0813_8_cplx <-> tl_term_b0813_8_rib_cplx2. tl_term_b0813_8_rib_RF2_1, no gene assigned.
- 8 GTP C10H12N5O14P3 + 16 H2O + tl_term_b0813_8_rib_cplx2 -> 8 EF-G.GDP + 8 EF-Tu.GDP + 8 RF2_mono_inact + 8 RF3_mono.GDP_inact + 8 Rrf_mono_inact + 8 asn1_tRNA + 8 b0813 [aa] + b0813_mRNA_2 + 8 GDP C10H12N5O11P2 + 24 H+ + 24 Phosphate + 8 rib_70. tl_term_b0813_8_rib_RF2_2, no gene assigned.
- 15 RF1_mono + 15 RF3_mono.GDP + 15 Rrf_mono + rib_70_elo2_b0822_15_cplx <-> tl_term_b0822_15_rib_cplx. tl_term_b0822_15_rib1, no gene assigned.
- 15 GTP C10H12N5O14P3 + 30 H2O + tl_term_b0822_15_rib_cplx -> 15 EF-G.GDP + 15 EF-Tu.GDP + 15 RF1_mono_inact + 15 RF3_mono.GDP_inact + 15 Rrf_mono_inact + 15 b0822 [aa] + b0822_mRNA_2 + 15 GDP C10H12N5O11P2 + 45 H+ + 45 Phosphate + 15 rib_70 + 15 serV_tRNA. tl_term_b0822_15_rib2, no gene assigned.
- b0822_mRNA_2 -> b0822_mRNA_1 + b0822_min_slack + b0822_max_slack. b0822_CONV2, no gene assigned.
- RF1_mono + RF3_mono.GDP + Rrf_mono + rib_70_elo2_b0822_1_cplx <-> tl_term_b0822_1_rib_cplx. tl_term_b0822_1_rib1, no gene assigned.
- GTP C10H12N5O14P3 + 2 H2O + tl_term_b0822_1_rib_cplx -> EF-G.GDP + EF-Tu.GDP + RF1_mono_inact + RF3_mono.GDP_inact + Rrf_mono_inact + b0822 [aa] + b0822_mRNA_2 + GDP C10H12N5O11P2 + 3 H+ + 3 Phosphate + rib_70 + serV_tRNA. tl_term_b0822_1_rib2, no gene assigned.
- 7 RF1_mono + 7 RF3_mono.GDP + 7 Rrf_mono + rib_70_elo2_b0822_7_cplx <-> tl_term_b0822_7_rib_cplx. tl_term_b0822_7_rib1, no gene assigned.
- 7 GTP C10H12N5O14P3 + 14 H2O + tl_term_b0822_7_rib_cplx -> 7 EF-G.GDP + 7 EF-Tu.GDP + 7 RF1_mono_inact + 7 RF3_mono.GDP_inact + 7 Rrf_mono_inact + 7 b0822 [aa] + b0822_mRNA_2 + 7 GDP C10H12N5O11P2 + 21 H+ + 21 Phosphate + 7 rib_70 + 7 serV_tRNA. tl_term_b0822_7_rib2, no gene assigned.
- 12 RF1_mono + 12 RF3_mono.GDP + 12 Rrf_mono + rib_70_elo2_b0825_12_cplx <-> tl_term_b0825_12_rib_cplx. tl_term_b0825_12_rib1, no gene assigned.
- 12 GTP C10H12N5O14P3 + 24 H2O + tl_term_b0825_12_rib_cplx -> 12 EF-G.GDP + 12 EF-Tu.GDP + 12 RF1_mono_inact + 12 RF3_mono.GDP_inact + 12 Rrf_mono_inact + 12 b0825 [aa] + b0825_mRNA_2 + 12 GDP C10H12N5O11P2 + 36 H+ + 12 ile1_tRNA + 36 Phosphate + 12 rib_70. tl_term_b0825_12_rib2, no gene assigned.
- b0825_mRNA_2 -> b0825_mRNA_1 + b0825_min_slack + b0825_max_slack. b0825_CONV2, no gene assigned.
- 12 RF2_mono + 12 RF3_mono.GDP + 12 Rrf_mono + rib_70_elo2_b0825_12_cplx <-> tl_term_b0825_12_rib_cplx2. tl_term_b0825_12_rib_RF2_1, no gene assigned.
- 12 GTP C10H12N5O14P3 + 24 H2O + tl_term_b0825_12_rib_cplx2 -> 12 EF-G.GDP + 12 EF-Tu.GDP + 12 RF2_mono_inact + 12 RF3_mono.GDP_inact + 12 Rrf_mono_inact + 12 b0825 [aa] + b0825_mRNA_2 + 12 GDP C10H12N5O11P2 + 36 H+ + 12 ile1_tRNA + 36 Phosphate + 12 rib_70. tl_term_b0825_12_rib_RF2_2, no gene assigned.
- RF1_mono + RF3_mono.GDP + Rrf_mono + rib_70_elo2_b0825_1_cplx <-> tl_term_b0825_1_rib_cplx. tl_term_b0825_1_rib1, no gene assigned.
- GTP C10H12N5O14P3 + 2 H2O + tl_term_b0825_1_rib_cplx -> EF-G.GDP + EF-Tu.GDP + RF1_mono_inact + RF3_mono.GDP_inact + Rrf_mono_inact + b0825 [aa] + b0825_mRNA_2 + GDP C10H12N5O11P2 + 3 H+ + ile1_tRNA + 3 Phosphate + rib_70. tl_term_b0825_1_rib2, no gene assigned.
- RF2_mono + RF3_mono.GDP + Rrf_mono + rib_70_elo2_b0825_1_cplx <-> tl_term_b0825_1_rib_cplx2. tl_term_b0825_1_rib_RF2_1, no gene assigned.
- GTP C10H12N5O14P3 + 2 H2O + tl_term_b0825_1_rib_cplx2 -> EF-G.GDP + EF-Tu.GDP + RF2_mono_inact + RF3_mono.GDP_inact + Rrf_mono_inact + b0825 [aa] + b0825_mRNA_2 + GDP C10H12N5O11P2 + 3 H+ + ile1_tRNA + 3 Phosphate + rib_70. tl_term_b0825_1_rib_RF2_2, no gene assigned.
- 6 RF1_mono + 6 RF3_mono.GDP + 6 Rrf_mono + rib_70_elo2_b0825_6_cplx <-> tl_term_b0825_6_rib_cplx. tl_term_b0825_6_rib1, no gene assigned.
- 6 GTP C10H12N5O14P3 + 12 H2O + tl_term_b0825_6_rib_cplx -> 6 EF-G.GDP + 6 EF-Tu.GDP + 6 RF1_mono_inact + 6 RF3_mono.GDP_inact + 6 Rrf_mono_inact + 6 b0825 [aa] + b0825_mRNA_2 + 6 GDP C10H12N5O11P2 + 18 H+ + 6 ile1_tRNA + 18 Phosphate + 6 rib_70. tl_term_b0825_6_rib2, no gene assigned.
- 6 RF2_mono + 6 RF3_mono.GDP + 6 Rrf_mono + rib_70_elo2_b0825_6_cplx <-> tl_term_b0825_6_rib_cplx2. tl_term_b0825_6_rib_RF2_1, no gene assigned.
- 6 GTP C10H12N5O14P3 + 12 H2O + tl_term_b0825_6_rib_cplx2 -> 6 EF-G.GDP + 6 EF-Tu.GDP + 6 RF2_mono_inact + 6 RF3_mono.GDP_inact + 6 Rrf_mono_inact + 6 b0825 [aa] + b0825_mRNA_2 + 6 GDP C10H12N5O11P2 + 18 H+ + 6 ile1_tRNA + 18 Phosphate + 6 rib_70. tl_term_b0825_6_rib_RF2_2, no gene assigned.
- 18 RF1_mono + 18 RF3_mono.GDP + 18 Rrf_mono + rib_70_elo2_b0828_18_cplx <-> tl_term_b0828_18_rib_cplx. tl_term_b0828_18_rib1, no gene assigned.
- 18 GTP C10H12N5O14P3 + 36 H2O + tl_term_b0828_18_rib_cplx -> 18 EF-G.GDP + 18 EF-Tu.GDP + 18 RF1_mono_inact + 18 RF3_mono.GDP_inact + 18 Rrf_mono_inact + 18 b0828 [aa] + b0828_mRNA_2 + 18 GDP C10H12N5O11P2 + 18 gln1_tRNA + 54 H+ + 54 Phosphate + 18 rib_70. tl_term_b0828_18_rib2, no gene assigned.
- b0828_mRNA_2 -> b0828_mRNA_1 + b0828_min_slack + b0828_max_slack. b0828_CONV2, no gene assigned.
- RF1_mono + RF3_mono.GDP + Rrf_mono + rib_70_elo2_b0828_1_cplx <-> tl_term_b0828_1_rib_cplx. tl_term_b0828_1_rib1, no gene assigned.
- GTP C10H12N5O14P3 + 2 H2O + tl_term_b0828_1_rib_cplx -> EF-G.GDP + EF-Tu.GDP + RF1_mono_inact + RF3_mono.GDP_inact + Rrf_mono_inact + b0828 [aa] + b0828_mRNA_2 + GDP C10H12N5O11P2 + gln1_tRNA + 3 H+ + 3 Phosphate + rib_70. tl_term_b0828_1_rib2, no gene assigned.
- 9 RF1_mono + 9 RF3_mono.GDP + 9 Rrf_mono + rib_70_elo2_b0828_9_cplx <-> tl_term_b0828_9_rib_cplx. tl_term_b0828_9_rib1, no gene assigned.
- 9 GTP C10H12N5O14P3 + 18 H2O + tl_term_b0828_9_rib_cplx -> 9 EF-G.GDP + 9 EF-Tu.GDP + 9 RF1_mono_inact + 9 RF3_mono.GDP_inact + 9 Rrf_mono_inact + 9 b0828 [aa] + b0828_mRNA_2 + 9 GDP C10H12N5O11P2 + 9 gln1_tRNA + 27 H+ + 27 Phosphate + 9 rib_70. tl_term_b0828_9_rib2, no gene assigned.
- 18 RF1_mono + 18 RF3_mono.GDP + 18 Rrf_mono + rib_70_elo2_b0829_18_cplx <-> tl_term_b0829_18_rib_cplx. tl_term_b0829_18_rib1, no gene assigned.
- 18 GTP C10H12N5O14P3 + 36 H2O + tl_term_b0829_18_rib_cplx -> 18 EF-G.GDP + 18 EF-Tu.GDP + 18 RF1_mono_inact + 18 RF3_mono.GDP_inact + 18 Rrf_mono_inact + 18 argU_tRNA + 18 b0829 [aa] + b0829_mRNA_2 + 18 GDP C10H12N5O11P2 + 54 H+ + 54 Phosphate + 18 rib_70. tl_term_b0829_18_rib2, no gene assigned.
- b0829_mRNA_2 -> b0829_mRNA_1 + b0829_min_slack + b0829_max_slack. b0829_CONV2, no gene assigned.
- 18 RF2_mono + 18 RF3_mono.GDP + 18 Rrf_mono + rib_70_elo2_b0829_18_cplx <-> tl_term_b0829_18_rib_cplx2. tl_term_b0829_18_rib_RF2_1, no gene assigned.
- 18 GTP C10H12N5O14P3 + 36 H2O + tl_term_b0829_18_rib_cplx2 -> 18 EF-G.GDP + 18 EF-Tu.GDP + 18 RF2_mono_inact + 18 RF3_mono.GDP_inact + 18 Rrf_mono_inact + 18 argU_tRNA + 18 b0829 [aa] + b0829_mRNA_2 + 18 GDP C10H12N5O11P2 + 54 H+ + 54 Phosphate + 18 rib_70. tl_term_b0829_18_rib_RF2_2, no gene assigned.
- RF1_mono + RF3_mono.GDP + Rrf_mono + rib_70_elo2_b0829_1_cplx <-> tl_term_b0829_1_rib_cplx. tl_term_b0829_1_rib1, no gene assigned.
- GTP C10H12N5O14P3 + 2 H2O + tl_term_b0829_1_rib_cplx -> EF-G.GDP + EF-Tu.GDP + RF1_mono_inact + RF3_mono.GDP_inact + Rrf_mono_inact + argU_tRNA + b0829 [aa] + b0829_mRNA_2 + GDP C10H12N5O11P2 + 3 H+ + 3 Phosphate + rib_70. tl_term_b0829_1_rib2, no gene assigned.
- RF2_mono + RF3_mono.GDP + Rrf_mono + rib_70_elo2_b0829_1_cplx <-> tl_term_b0829_1_rib_cplx2. tl_term_b0829_1_rib_RF2_1, no gene assigned.
- GTP C10H12N5O14P3 + 2 H2O + tl_term_b0829_1_rib_cplx2 -> EF-G.GDP + EF-Tu.GDP + RF2_mono_inact + RF3_mono.GDP_inact + Rrf_mono_inact + argU_tRNA + b0829 [aa] + b0829_mRNA_2 + GDP C10H12N5O11P2 + 3 H+ + 3 Phosphate + rib_70. tl_term_b0829_1_rib_RF2_2, no gene assigned.
- 36 RF1_mono + 36 RF3_mono.GDP + 36 Rrf_mono + rib_70_elo2_b0829_36_cplx <-> tl_term_b0829_36_rib_cplx. tl_term_b0829_36_rib1, no gene assigned.
- 36 GTP C10H12N5O14P3 + 72 H2O + tl_term_b0829_36_rib_cplx -> 36 EF-G.GDP + 36 EF-Tu.GDP + 36 RF1_mono_inact + 36 RF3_mono.GDP_inact + 36 Rrf_mono_inact + 36 argU_tRNA + 36 b0829 [aa] + b0829_mRNA_2 + 36 GDP C10H12N5O11P2 + 108 H+ + 108 Phosphate + 36 rib_70. tl_term_b0829_36_rib2, no gene assigned.
- 36 RF2_mono + 36 RF3_mono.GDP + 36 Rrf_mono + rib_70_elo2_b0829_36_cplx <-> tl_term_b0829_36_rib_cplx2. tl_term_b0829_36_rib_RF2_1, no gene assigned.
- 36 GTP C10H12N5O14P3 + 72 H2O + tl_term_b0829_36_rib_cplx2 -> 36 EF-G.GDP + 36 EF-Tu.GDP + 36 RF2_mono_inact + 36 RF3_mono.GDP_inact + 36 Rrf_mono_inact + 36 argU_tRNA + 36 b0829 [aa] + b0829_mRNA_2 + 36 GDP C10H12N5O11P2 + 108 H+ + 108 Phosphate + 36 rib_70. tl_term_b0829_36_rib_RF2_2, no gene assigned.
- 15 RF1_mono + 15 RF3_mono.GDP + 15 Rrf_mono + rib_70_elo2_b0830_15_cplx <-> tl_term_b0830_15_rib_cplx. tl_term_b0830_15_rib1, no gene assigned.
- 15 GTP C10H12N5O14P3 + 30 H2O + tl_term_b0830_15_rib_cplx -> 15 EF-G.GDP + 15 EF-Tu.GDP + 15 RF1_mono_inact + 15 RF3_mono.GDP_inact + 15 Rrf_mono_inact + 15 b0830 [aa] + b0830_mRNA_2 + 15 GDP C10H12N5O11P2 + 15 gln2_tRNA + 45 H+ + 45 Phosphate + 15 rib_70. tl_term_b0830_15_rib2, no gene assigned.
- b0830_mRNA_2 -> b0830_mRNA_1 + b0830_min_slack + b0830_max_slack. b0830_CONV2, no gene assigned.